Transport in an organism or community that the file does not name (part 44 of 70)
Subsystem of HepG2_ecModel_batch_MEM (SysBioChalmers/EnzymeConstrained_humanModels), a genome-scale metabolic model of an organism or community that the file does not name. It holds 16366 reactions and 2060 genes.
The model file names no subsystems; reactions are grouped by the subsystem or pathway that their identifiers have in BiGG, VMH, KEGG or MetaCyc, so a group may be only a fragment of its pathway.

- 25(S)DHCA-CoA [peroxisome] + O2 [peroxisome] + 6.79695e-06 prot_Q99424 [extracellular] → 3alpha,7alpha-dihydroxy-5beta-cholest-24-enoyl-CoA [peroxisome] + H2O2 [peroxisome]. (No1), encoded by ACOX2.
- 21.4061 prot_pool [peroxisome] → prot_Q99437 [extracellular]. draw_prot_Q99437, encoded by ATP6V0B.
- pmet_HMR_6916 [mitochondria] + 1.16713e-06 prot_Q99437 [extracellular] → ATP [mitochondria] + 4 H+ [mitochondria] + H2O [mitochondria]. (No55), no gene assigned.
- 43.835 prot_pool [peroxisome] → prot_Q99447 [extracellular]. draw_prot_Q99447, encoded by PCYT2.
- 44.035 prot_pool [peroxisome] → prot_Q99487 [extracellular]. draw_prot_Q99487, encoded by PAFAH2.
- pmet_HMR_7611 [cytosol] + 7.50751e-06 prot_Q99487 [extracellular] → 1-organyl-2-lyso-sn-glycero-3-phosphocholine [cytosol] + acetate [cytosol]. (No3), no gene assigned.
- 7.50751e-06 prot_Q99487 [extracellular] + pmet_HMR_8518 [cytosol] → 1-alkyl-2-lysoglycerol-3-phosphocholine [cytosol] + acetate [cytosol]. (No3), no gene assigned.
- 37.5346 prot_pool [peroxisome] → prot_Q99489 [extracellular]. draw_prot_Q99489, encoded by DDO.
- D-aspartate [peroxisome] + H2O [peroxisome] + O2 [peroxisome] + 4.37445e-07 prot_Q99489 [extracellular] → H2O2 [peroxisome] + NH3 [peroxisome] + OAA [peroxisome]. (No1), encoded by DDO.
- 62.6623 prot_pool [peroxisome] → prot_Q99504 [extracellular]. draw_prot_Q99504, encoded by EYA3.
- pmet_HMR_7618 [cytosol] + 1.07666e-06 prot_Q99504 [extracellular] → L-tyrosine [cytosol] + Pi [cytosol]. (No43), no gene assigned.
- 45.467 prot_pool [peroxisome] → prot_Q99519 [extracellular]. draw_prot_Q99519, encoded by NEU1.
- pmet_HMR_7576 [lysosome] + 1.20773e-05 prot_Q99519 [extracellular] → l2n2m2mn [lysosome] + 2 N-acetylneuraminate [lysosome]. (No5), no gene assigned.
- 1.20773e-05 prot_Q99519 [extracellular] + pmet_HMR_7577 [lysosome] → 2 galactose [lysosome] + n2m2mn [lysosome]. (No4), no gene assigned.
- 1.20773e-05 prot_Q99519 [extracellular] + pmet_HMR_0825 [cytosol] → LacCer pool [cytosol] + N-acetylneuraminate [cytosol]. (No3), no gene assigned.
- 1.20773e-05 prot_Q99519 [extracellular] + pmet_HMR_0838 [cytosol] → GM1 [cytosol] + N-acetylneuraminate [cytosol]. (No3), no gene assigned.
- 1.20773e-05 prot_Q99519 [extracellular] + pmet_HMR_0845 [cytosol] → GD1b [cytosol] + N-acetylneuraminate [cytosol]. (No3), no gene assigned.
- 1.20773e-05 prot_Q99519 [extracellular] + pmet_HMR_0847 [cytosol] → GT1b [cytosol] + N-acetylneuraminate [cytosol]. (No3), no gene assigned.
- 1.20773e-05 prot_Q99519 [extracellular] + pmet_HMR_0850 [cytosol] → GA2 [cytosol] + N-acetylneuraminate [cytosol]. (No3), no gene assigned.
- 1.20773e-05 prot_Q99519 [extracellular] + pmet_HMR_0826 [lysosome] → LacCer pool [lysosome] + N-acetylneuraminate [lysosome]. (No3), no gene assigned.
- 1.20773e-05 prot_Q99519 [extracellular] + pmet_HMR_7526 [lysosome] → chondroitin sulfate C (GalNAc6S-GlcA), degradation product 1 [lysosome] + sulfate [lysosome]. (No4), no gene assigned.
- 1.20773e-05 prot_Q99519 [extracellular] + pmet_HMR_7530 [lysosome] → chondroitin sulfate C (GalNAc6S-GlcA), degradation product 4 [lysosome] + sulfate [lysosome]. (No4), no gene assigned.
- 1.20773e-05 prot_Q99519 [extracellular] + pmet_HMR_7542 [lysosome] → chondroitin sulfate D (GlcNAc6S-GlcA2S), degradation product 1 [lysosome] + sulfate [lysosome]. (No4), no gene assigned.
- 1.20773e-05 prot_Q99519 [extracellular] + pmet_HMR_7547 [lysosome] → chondroitin sulfate D (GlcNAc6S-GlcA2S), degradation product 5 [lysosome] + sulfate [lysosome]. (No4), no gene assigned.
- 1.20773e-05 prot_Q99519 [extracellular] + pmet_HMR_7560 [lysosome] → chondroitin sulfate E (GalNAc4,6diS-GlcA), degradation product 2 [lysosome] + sulfate [lysosome]. (No4), no gene assigned.
- 1.20773e-05 prot_Q99519 [extracellular] + pmet_HMR_7378 [lysosome] → keratan sulfate I, degradation product 4 [lysosome] + N-acetylneuraminate [lysosome]. (No4), no gene assigned.
- 1.20773e-05 prot_Q99519 [extracellular] + pmet_HMR_7379 [lysosome] → keratan sulfate I, degradation product 5 [lysosome] + sulfate [lysosome]. (No4), no gene assigned.
- 1.20773e-05 prot_Q99519 [extracellular] + pmet_HMR_7380 [lysosome] → 2 galactose [lysosome] + keratan sulfate I, degradation product 6 [lysosome]. (No4), no gene assigned.
- 1.20773e-05 prot_Q99519 [extracellular] + pmet_HMR_7384 [lysosome] → galactose [lysosome] + keratan sulfate I, degradation product 9 [lysosome]. (No4), no gene assigned.
- 1.20773e-05 prot_Q99519 [extracellular] + pmet_HMR_7388 [lysosome] → galactose [lysosome] + keratan sulfate I, degradation product 12 [lysosome]. (No4), no gene assigned.
- 1.20773e-05 prot_Q99519 [extracellular] + pmet_HMR_7392 [lysosome] → galactose [lysosome] + keratan sulfate I, degradation product 15 [lysosome]. (No4), no gene assigned.
- 1.20773e-05 prot_Q99519 [extracellular] + pmet_HMR_7396 [lysosome] → galactose [lysosome] + keratan sulfate I, degradation product 18 [lysosome]. (No4), no gene assigned.
- 1.20773e-05 prot_Q99519 [extracellular] + pmet_HMR_7400 [lysosome] → galactose [lysosome] + keratan sulfate I, degradation product 21 [lysosome]. (No4), no gene assigned.
- 1.20773e-05 prot_Q99519 [extracellular] + pmet_HMR_7404 [lysosome] → galactose [lysosome] + keratan sulfate I, degradation product 24 [lysosome]. (No4), no gene assigned.
- 1.20773e-05 prot_Q99519 [extracellular] + pmet_HMR_7408 [lysosome] → galactose [lysosome] + keratan sulfate I, degradation product 27 [lysosome]. (No4), no gene assigned.
- 1.20773e-05 prot_Q99519 [extracellular] + pmet_HMR_7412 [lysosome] → galactose [lysosome] + keratan sulfate I, degradation product 30 [lysosome]. (No4), no gene assigned.
- 1.20773e-05 prot_Q99519 [extracellular] + pmet_HMR_7416 [lysosome] → galactose [lysosome] + keratan sulfate I, degradation product 33 [lysosome]. (No4), no gene assigned.
- 1.20773e-05 prot_Q99519 [extracellular] + pmet_HMR_7420 [lysosome] → galactose [lysosome] + keratan sulfate I, degradation product 36 [lysosome]. (No4), no gene assigned.
- 1.20773e-05 prot_Q99519 [extracellular] + pmet_HMR_7424 [lysosome] → galactose [lysosome] + keratan sulfate I, degradation product 39 [lysosome]. (No4), no gene assigned.
- 1.20773e-05 prot_Q99519 [extracellular] + pmet_HMR_7426 [lysosome] → galactose [lysosome] + keratan sulfate I, degradation product 41 [lysosome]. (No4), no gene assigned.
- 1.20773e-05 prot_Q99519 [extracellular] + pmet_HMR_7455 [lysosome] → keratan sulfate II (core 2-linked), degradation product 1 [lysosome] + N-acetylneuraminate [lysosome]. (No4), no gene assigned.
- 1.20773e-05 prot_Q99519 [extracellular] + pmet_HMR_7456 [lysosome] → keratan sulfate II (core 2-linked), degradation product 2 [lysosome] + sulfate [lysosome]. (No4), no gene assigned.
- 1.20773e-05 prot_Q99519 [extracellular] + pmet_HMR_7457 [lysosome] → 2 galactose [lysosome] + keratan sulfate II (core 2-linked), degradation product 3 [lysosome]. (No4), no gene assigned.
- 1.20773e-05 prot_Q99519 [extracellular] + pmet_HMR_7461 [lysosome] → galactose [lysosome] + keratan sulfate II (core 2-linked), degradation product 6 [lysosome]. (No4), no gene assigned.
- 1.20773e-05 prot_Q99519 [extracellular] + pmet_HMR_7465 [lysosome] → galactose [lysosome] + keratan sulfate II (core 2-linked), degradation product 9 [lysosome]. (No4), no gene assigned.
- 1.20773e-05 prot_Q99519 [extracellular] + pmet_HMR_7467 [lysosome] → core 6 [lysosome] + galactose [lysosome]. (No4), no gene assigned.
- 1.20773e-05 prot_Q99519 [extracellular] + pmet_HMR_7484 [lysosome] → keratan sulfate II (core 4-linked), degradation product 1 [lysosome] + N-acetylneuraminate [lysosome]. (No4), no gene assigned.
- 1.20773e-05 prot_Q99519 [extracellular] + pmet_HMR_7485 [lysosome] → keratan sulfate II (core 4-linked), degradation product 2 [lysosome] + sulfate [lysosome]. (No4), no gene assigned.
- 1.20773e-05 prot_Q99519 [extracellular] + pmet_HMR_7486 [lysosome] → 2 galactose [lysosome] + keratan sulfate II (core 4-linked), degradation product 3 [lysosome]. (No4), no gene assigned.
- 49.4107 prot_pool [peroxisome] → prot_Q99538 [extracellular]. draw_prot_Q99538, encoded by LGMN.
- 48.0749 prot_pool [peroxisome] → prot_Q99541 [extracellular]. draw_prot_Q99541, encoded by PLIN2.
- pmet_HMR_0025 [nucleus] + 5.96474e-06 prot_Q99541 [extracellular] → activation-ppara [cytosol]. (No9), no gene assigned.
- 6.61376e-11 prot_Q99541 [extracellular] + pmet_HMR_0030 [cytosol] → activation-ppara [nucleus]. (No17), no gene assigned.
- 83.5412 prot_pool [peroxisome] → prot_Q99567 [extracellular]. draw_prot_Q99567, encoded by NUP88.
- pmet_HMR_7796 [cytosol] + 7.01459e-10 prot_Q99567 [extracellular] → UTP [nucleus]. (No7), no gene assigned.
- 7.01459e-10 prot_Q99567 [extracellular] + pmet_HMR_7796_REV [nucleus] → UTP [cytosol]. (reversible) (No7), no gene assigned.
- 153.102 prot_pool [peroxisome] → prot_Q99570 [extracellular]. draw_prot_Q99570, encoded by PIK3R4.
- pmet_HMR_9577 [cytosol] + 1.73611 prot_Q99570 [extracellular] → ADP [cytosol] + phosphoprotein [cytosol]. (No255), no gene assigned.
- 42.5471 prot_pool [peroxisome] → prot_Q99638 [extracellular]. draw_prot_Q99638, encoded by RAD9A.
- pmet_HMR_7163 [cytosol] + 0.00106428 prot_Q99638 [extracellular] → 0.3 dAMP [cytosol] + 0.2 dCMP [cytosol] + 0.2 dGMP [cytosol] + 0.3 dTMP [cytosol]. (No2), no gene assigned.
- 0.00106428 prot_Q99638 [extracellular] + pmet_HMR_7164 [cytosol] → 0.18 AMP [cytosol] + 0.3 CMP [cytosol] + 0.34 GMP [cytosol] + 0.18 UMP [cytosol]. (No2), no gene assigned.
- 54.5212 prot_pool [peroxisome] → prot_Q99640 [extracellular]. draw_prot_Q99640, encoded by PKMYT1.
- pmet_HMR_9577 [cytosol] + 1.73611 prot_Q99640 [extracellular] → ADP [cytosol] + phosphoprotein [cytosol]. (No125), no gene assigned.
- 18.6101 prot_pool [peroxisome] → prot_Q99643 [extracellular]. draw_prot_Q99643, encoded by SDHC.
- pmet_HMR_4652 [mitochondria] + 3.48967e-06 prot_Q99643 [extracellular] → succinate [mitochondria] + ubiquinone [mitochondria]. (No3), no gene assigned.
- 3.48967e-06 prot_Q99643 [extracellular] + pmet_HMR_8743 [mitochondria] → FAD [mitochondria] + succinate [mitochondria]. (No3), no gene assigned.
- 3.4125e-06 prot_Q99643 [extracellular] + pmet_HMR_6911 [mitochondria] → FAD [mitochondria] + ubiquinol [mitochondria]. (No3), no gene assigned.
- 1.66334e-06 prot_Q99643 [extracellular] + pmet_HMR_4652_REV [mitochondria] → fumarate [mitochondria] + ubiquinol [mitochondria]. (reversible) (No3), no gene assigned.
- 1.66334e-06 prot_Q99643 [extracellular] + pmet_HMR_8743_REV [mitochondria] → FADH2 [mitochondria] + fumarate [mitochondria]. (reversible) (No3), no gene assigned.
- 3.4125e-06 prot_Q99643 [extracellular] + pmet_HMR_6911_REV [mitochondria] → FADH2 [mitochondria] + ubiquinone [mitochondria]. (reversible) (No3), no gene assigned.
- 140.526 prot_pool [peroxisome] → prot_Q99707 [extracellular]. draw_prot_Q99707, encoded by MTR.
- 26.9229 prot_pool [peroxisome] → prot_Q99714 [extracellular]. draw_prot_Q99714, encoded by HSD17B10.
- pmet_HMR_3166 [mitochondria] + 1.52877e-07 prot_Q99714 [extracellular] → acetoacetyl-CoA [mitochondria] + H+ [mitochondria] + NADH [mitochondria]. (No1), no gene assigned.
- 1.52877e-07 prot_Q99714 [extracellular] + pmet_HMR_3757 [mitochondria] → 2-methyl-3-oxopropanoate [mitochondria] + H+ [mitochondria] + NADH [mitochondria]. (No1), no gene assigned.
- 1.52877e-07 prot_Q99714 [extracellular] + pmet_HMR_3823 [mitochondria] → 2-methylacetoacetyl-CoA [mitochondria] + H+ [mitochondria] + NADH [mitochondria]. (No1), no gene assigned.
- 1.52877e-07 prot_Q99714 [extracellular] + pmet_HMR_3450 [mitochondria] → 3-oxo-dihomo-gamma-linolenoyl-CoA [mitochondria] + H+ [mitochondria] + NADH [mitochondria]. (No1), no gene assigned.
- 1.52877e-07 prot_Q99714 [extracellular] + pmet_HMR_3454 [mitochondria] → 3-oxo-(6Z,9Z,12Z)-octadecatrienoyl-CoA [mitochondria] + H+ [mitochondria] + NADH [mitochondria]. (No1), no gene assigned.
- 1.52877e-07 prot_Q99714 [extracellular] + pmet_HMR_1065 [cytosol] → 9,10-epoxy-(6Z,12Z)-octadecadienoic acid [cytosol] + acetyl-CoA [cytosol] + AMP [cytosol] + H2O2 [cytosol] + NADH [cytosol] + PPi [cytosol]. (No2), no gene assigned.
- 1.52877e-07 prot_Q99714 [extracellular] + pmet_HMR_1067 [cytosol] → 5,6-epoxy-(8Z)-tetradecenoic acid [cytosol] + acetyl-CoA [cytosol] + AMP [cytosol] + H2O2 [cytosol] + NADH [cytosol] + PPi [cytosol]. (No2), no gene assigned.
- 1.52877e-07 prot_Q99714 [extracellular] + pmet_HMR_1068 [cytosol] → 12,13-epoxy-(6Z,9Z)-octadecadienoic acid [cytosol] + acetyl-CoA [cytosol] + AMP [cytosol] + H2O2 [cytosol] + NADH [cytosol] + PPi [cytosol]. (No2), no gene assigned.
- 1.52877e-07 prot_Q99714 [extracellular] + pmet_HMR_1070 [cytosol] → 8,9-epoxy-(5Z)-tetradecenoic acid [cytosol] + acetyl-CoA [cytosol] + AMP [cytosol] + H2O2 [cytosol] + NADH [cytosol] + PPi [cytosol]. (No2), no gene assigned.
- 1.52877e-07 prot_Q99714 [extracellular] + pmet_HMR_1165 [mitochondria] → 3,5-dioxo-12(R)-hydroxy-eicosa-(8E,10E,14Z)-trienoyl-CoA [mitochondria] + H+ [mitochondria] + NADH [mitochondria]. (No1), no gene assigned.
- 1.52877e-07 prot_Q99714 [extracellular] + pmet_HMR_1208 [mitochondria] → 3,5-dioxo-12(S)-hydroxy-eicosa-(8E,10E,14Z)-trienoyl-CoA [mitochondria] + H+ [mitochondria] + NADH [mitochondria]. (No1), no gene assigned.
- 1.52877e-07 prot_Q99714 [extracellular] + pmet_HMR_1257 [mitochondria] → 18,20-dioxo-20-CoA-LTB4 [mitochondria] + H+ [mitochondria] + NADH [mitochondria]. (No1), no gene assigned.
- 1.52877e-07 prot_Q99714 [extracellular] + pmet_HMR_1274 [mitochondria] → 3-oxo-5(S),12(R)-dihydroxy-eicosa-8-trans-6,14-cis-trienoyl-CoA [mitochondria] + H+ [mitochondria] + NADH [mitochondria]. (No1), no gene assigned.
- 1.52877e-07 prot_Q99714 [extracellular] + pmet_HMR_3109 [mitochondria] → 3-oxodocosanoyl-CoA [mitochondria] + H+ [mitochondria] + NADH [mitochondria]. (No1), no gene assigned.
- 1.52877e-07 prot_Q99714 [extracellular] + pmet_HMR_3113 [mitochondria] → 3-oxoeicosanoyl-CoA [mitochondria] + H+ [mitochondria] + NADH [mitochondria]. (No1), no gene assigned.
- 1.52877e-07 prot_Q99714 [extracellular] + pmet_HMR_3117 [mitochondria] → 3-oxooctadecanoyl-CoA [mitochondria] + H+ [mitochondria] + NADH [mitochondria]. (No1), no gene assigned.
- 1.52877e-07 prot_Q99714 [extracellular] + pmet_HMR_3123 [mitochondria] → 3-oxopalmitoyl-CoA [mitochondria] + H+ [mitochondria] + NADH [mitochondria]. (No1), no gene assigned.
- 1.52877e-07 prot_Q99714 [extracellular] + pmet_HMR_3130 [mitochondria] → 3-oxotetradecanoyl-CoA [mitochondria] + H+ [mitochondria] + NADH [mitochondria]. (No1), no gene assigned.
- 1.52877e-07 prot_Q99714 [extracellular] + pmet_HMR_3137 [mitochondria] → 3-oxododecanoyl-CoA [mitochondria] + H+ [mitochondria] + NADH [mitochondria]. (No1), no gene assigned.
- 1.52877e-07 prot_Q99714 [extracellular] + pmet_HMR_3144 [mitochondria] → 3-oxodecanoyl-CoA [mitochondria] + H+ [mitochondria] + NADH [mitochondria]. (No1), no gene assigned.
- 1.52877e-07 prot_Q99714 [extracellular] + pmet_HMR_3151 [mitochondria] → 3-oxooctanoyl-CoA [mitochondria] + H+ [mitochondria] + NADH [mitochondria]. (No1), no gene assigned.
- 1.52877e-07 prot_Q99714 [extracellular] + pmet_HMR_3158 [mitochondria] → 3-oxohexanoyl-CoA [mitochondria] + H+ [mitochondria] + NADH [mitochondria]. (No1), no gene assigned.
- 9.17263e-07 prot_Q99714 [extracellular] + pmet_HMR_3398 [mitochondria] → 7 acetyl-CoA [mitochondria] + 5 FADH2 [mitochondria] + 6 H+ [mitochondria] + 6 NADH [mitochondria]. (No2), no gene assigned.
- 1.22302e-06 prot_Q99714 [extracellular] + pmet_HMR_3406 [mitochondria] → 9 acetyl-CoA [mitochondria] + 7 FADH2 [mitochondria] + 8 H+ [mitochondria] + 8 NADH [mitochondria]. (No2), no gene assigned.
- 1.22302e-06 prot_Q99714 [extracellular] + pmet_HMR_3407 [mitochondria] → 9 acetyl-CoA [mitochondria] + 7 FADH2 [mitochondria] + 8 H+ [mitochondria] + 8 NADH [mitochondria]. (No2), no gene assigned.
- 1.22302e-06 prot_Q99714 [extracellular] + pmet_HMR_3408 [mitochondria] → 9 acetyl-CoA [mitochondria] + 7 FADH2 [mitochondria] + 8 H+ [mitochondria] + 8 NADH [mitochondria]. (No2), no gene assigned.
- 1.22302e-06 prot_Q99714 [extracellular] + pmet_HMR_3409 [mitochondria] → 9 acetyl-CoA [mitochondria] + 6 FADH2 [mitochondria] + 8 H+ [mitochondria] + 8 NADH [mitochondria]. (No2), no gene assigned.
- 1.37589e-06 prot_Q99714 [extracellular] + pmet_HMR_3411 [mitochondria] → 10 acetyl-CoA [mitochondria] + 8 FADH2 [mitochondria] + 9 H+ [mitochondria] + 9 NADH [mitochondria]. (No2), no gene assigned.
- 1.37589e-06 prot_Q99714 [extracellular] + pmet_HMR_3413 [mitochondria] → 10 acetyl-CoA [mitochondria] + 7 FADH2 [mitochondria] + 9 H+ [mitochondria] + 9 NADH [mitochondria]. (No2), no gene assigned.
- 1.37589e-06 prot_Q99714 [extracellular] + pmet_HMR_3414 [mitochondria] → 10 acetyl-CoA [mitochondria] + 6 FADH2 [mitochondria] + 9 H+ [mitochondria] + 9 NADH [mitochondria]. (No2), no gene assigned.
- 1.52877e-06 prot_Q99714 [extracellular] + pmet_HMR_3416 [mitochondria] → 11 acetyl-CoA [mitochondria] + 9 FADH2 [mitochondria] + 10 H+ [mitochondria] + 10 NADH [mitochondria]. (No2), no gene assigned.
- 1.52877e-06 prot_Q99714 [extracellular] + pmet_HMR_3421 [mitochondria] → 11 acetyl-CoA [mitochondria] + 6 FADH2 [mitochondria] + 10 H+ [mitochondria] + 10 NADH [mitochondria]. (No2), no gene assigned.
- 1.52877e-06 prot_Q99714 [extracellular] + pmet_HMR_3422 [mitochondria] → 11 acetyl-CoA [mitochondria] + 5 FADH2 [mitochondria] + 10 H+ [mitochondria] + 10 NADH [mitochondria]. (No2), no gene assigned.
- 1.37589e-06 prot_Q99714 [extracellular] + pmet_HMR_3423 [mitochondria] → 10 acetyl-CoA [mitochondria] + 7 FADH2 [mitochondria] + 9 H+ [mitochondria] + 9 NADH [mitochondria]. (No2), no gene assigned.
- 1.52877e-06 prot_Q99714 [extracellular] + pmet_HMR_3424 [mitochondria] → 11 acetyl-CoA [mitochondria] + 8 FADH2 [mitochondria] + 10 H+ [mitochondria] + 10 NADH [mitochondria]. (No2), no gene assigned.
- 1.52877e-06 prot_Q99714 [extracellular] + pmet_HMR_3425 [mitochondria] → 11 acetyl-CoA [mitochondria] + 7 FADH2 [mitochondria] + 10 H+ [mitochondria] + 10 NADH [mitochondria]. (No2), no gene assigned.
- 1.22302e-06 prot_Q99714 [extracellular] + pmet_HMR_3426 [mitochondria] → 9 acetyl-CoA [mitochondria] + 5 FADH2 [mitochondria] + 8 H+ [mitochondria] + 8 NADH [mitochondria]. (No2), no gene assigned.
- 1.22302e-06 prot_Q99714 [extracellular] + pmet_HMR_9719 [mitochondria] → 9 acetyl-CoA [mitochondria] + 4 FADH2 [mitochondria] + 8 H+ [mitochondria] + 8 NADH [mitochondria]. (No2), no gene assigned.
- 1.37589e-06 prot_Q99714 [extracellular] + pmet_HMR_3427 [mitochondria] → 10 acetyl-CoA [mitochondria] + 5 FADH2 [mitochondria] + 9 H+ [mitochondria] + 9 NADH [mitochondria]. (No2), no gene assigned.
- 1.37589e-06 prot_Q99714 [extracellular] + pmet_HMR_3428 [mitochondria] → 10 acetyl-CoA [mitochondria] + 4 FADH2 [mitochondria] + 9 H+ [mitochondria] + 9 NADH [mitochondria]. (No2), no gene assigned.
- 1.52877e-06 prot_Q99714 [extracellular] + pmet_HMR_3429 [mitochondria] → 11 acetyl-CoA [mitochondria] + 5 FADH2 [mitochondria] + 10 H+ [mitochondria] + 10 NADH [mitochondria]. (No2), no gene assigned.
- 1.52877e-06 prot_Q99714 [extracellular] + pmet_HMR_3430 [mitochondria] → 11 acetyl-CoA [mitochondria] + 4 FADH2 [mitochondria] + 10 H+ [mitochondria] + 10 NADH [mitochondria]. (No2), no gene assigned.
- 1.37589e-06 prot_Q99714 [extracellular] + pmet_HMR_3431 [mitochondria] → 10 acetyl-CoA [mitochondria] + 6 FADH2 [mitochondria] + 9 H+ [mitochondria] + 9 NADH [mitochondria]. (No2), no gene assigned.
- 1.52877e-06 prot_Q99714 [extracellular] + pmet_HMR_3432 [mitochondria] → 11 acetyl-CoA [mitochondria] + 7 FADH2 [mitochondria] + 10 H+ [mitochondria] + 10 NADH [mitochondria]. (No2), no gene assigned.
- 1.52877e-06 prot_Q99714 [extracellular] + pmet_HMR_3433 [mitochondria] → 11 acetyl-CoA [mitochondria] + 6 FADH2 [mitochondria] + 10 H+ [mitochondria] + 10 NADH [mitochondria]. (No2), no gene assigned.
- 1.52877e-07 prot_Q99714 [extracellular] + pmet_HMR_3172 [mitochondria] → 3-oxoheneicosanoyl-CoA [mitochondria] + H+ [mitochondria] + NADH [mitochondria]. (No1), no gene assigned.
- 1.52877e-07 prot_Q99714 [extracellular] + pmet_HMR_3176 [mitochondria] → 3-oxononadecanoyl-CoA [mitochondria] + H+ [mitochondria] + NADH [mitochondria]. (No1), no gene assigned.
- 1.52877e-07 prot_Q99714 [extracellular] + pmet_HMR_3180 [mitochondria] → 3-oxoheptadecanoyl-CoA [mitochondria] + H+ [mitochondria] + NADH [mitochondria]. (No1), no gene assigned.
- 1.52877e-07 prot_Q99714 [extracellular] + pmet_HMR_3184 [mitochondria] → 3-oxopentadecanoyl-CoA [mitochondria] + H+ [mitochondria] + NADH [mitochondria]. (No1), no gene assigned.
- 1.52877e-07 prot_Q99714 [extracellular] + pmet_HMR_3188 [mitochondria] → 3-oxotridecanoyl-CoA [mitochondria] + H+ [mitochondria] + NADH [mitochondria]. (No1), no gene assigned.
- 16.6204 prot_pool [peroxisome] → prot_Q99735 [extracellular]. draw_prot_Q99735, encoded by MGST2.
- pmet_HMR_6815 [cytosol] + 2.89352e-08 prot_Q99735 [extracellular] → dopaminochrome [cytosol] + GSH [cytosol]. (No3), no gene assigned.
- 2.02758e-07 prot_Q99735 [extracellular] + pmet_HMR_1050 [cytosol] → hepoxilin A3-c [cytosol]. (No3), no gene assigned.
- 2.02758e-07 prot_Q99735 [extracellular] + pmet_HMR_1054 [peroxisome] → hepoxilin A3-c [peroxisome]. (No3), no gene assigned.
- 2.02758e-07 prot_Q99735 [extracellular] + pmet_HMR_1119 [cytosol] → 12-oxo-c-LTB3 [cytosol]. (No3), no gene assigned.
- 2.02758e-07 prot_Q99735 [extracellular] + pmet_HMR_1120 [mitochondria] → 12-oxo-c-LTB3 [mitochondria]. (No3), no gene assigned.
- 2.02758e-07 prot_Q99735 [extracellular] + pmet_HMR_1121 [endoplasmic reticulum] → 12-oxo-c-LTB3 [endoplasmic reticulum]. (No3), no gene assigned.
- 2.02758e-07 prot_Q99735 [extracellular] + pmet_HMR_1122 [peroxisome] → 12-oxo-c-LTB3 [peroxisome]. (No3), no gene assigned.
- 2.89352e-08 prot_Q99735 [extracellular] + pmet_HMR_2068 [cytosol] → estrone-2,3-quinone [cytosol] + GSH [cytosol]. (No3), no gene assigned.
- 2.89352e-08 prot_Q99735 [extracellular] + pmet_HMR_2069 [mitochondria] → estrone-2,3-quinone [mitochondria] + GSH [mitochondria]. (No3), no gene assigned.
- 2.89352e-08 prot_Q99735 [extracellular] + pmet_HMR_2070 [endoplasmic reticulum] → estrone-2,3-quinone [endoplasmic reticulum] + GSH [endoplasmic reticulum]. (No3), no gene assigned.
- 2.89352e-08 prot_Q99735 [extracellular] + pmet_HMR_2071 [peroxisome] → estrone-2,3-quinone [peroxisome] + GSH [peroxisome]. (No3), no gene assigned.
- 2.89352e-08 prot_Q99735 [extracellular] + pmet_HMR_2072 [cytosol] → estrone-2,3-quinone [cytosol] + GSH [cytosol]. (No3), no gene assigned.
- 2.89352e-08 prot_Q99735 [extracellular] + pmet_HMR_2073 [mitochondria] → estrone-2,3-quinone [mitochondria] + GSH [mitochondria]. (No3), no gene assigned.
- 2.89352e-08 prot_Q99735 [extracellular] + pmet_HMR_2074 [endoplasmic reticulum] → estrone-2,3-quinone [endoplasmic reticulum] + GSH [endoplasmic reticulum]. (No3), no gene assigned.
- 2.89352e-08 prot_Q99735 [extracellular] + pmet_HMR_2075 [peroxisome] → estrone-2,3-quinone [peroxisome] + GSH [peroxisome]. (No3), no gene assigned.
- 2.89352e-08 prot_Q99735 [extracellular] + pmet_HMR_2083 [cytosol] → estrone-3,4-quinone [cytosol] + GSH [cytosol]. (No3), no gene assigned.
- 2.89352e-08 prot_Q99735 [extracellular] + pmet_HMR_2084 [mitochondria] → estrone-3,4-quinone [mitochondria] + GSH [mitochondria]. (No3), no gene assigned.
- 2.89352e-08 prot_Q99735 [extracellular] + pmet_HMR_2085 [endoplasmic reticulum] → estrone-3,4-quinone [endoplasmic reticulum] + GSH [endoplasmic reticulum]. (No3), no gene assigned.
- 2.89352e-08 prot_Q99735 [extracellular] + pmet_HMR_2086 [peroxisome] → estrone-3,4-quinone [peroxisome] + GSH [peroxisome]. (No3), no gene assigned.
- 2.02758e-07 prot_Q99735 [extracellular] + pmet_HMR_2095 [cytosol] → 4-hydroxy-17beta-estradiol-2-S-glutathione [cytosol]. (No3), no gene assigned.
- 2.02758e-07 prot_Q99735 [extracellular] + pmet_HMR_2096 [mitochondria] → 4-hydroxy-17beta-estradiol-2-S-glutathione [mitochondria]. (No3), no gene assigned.
- 2.02758e-07 prot_Q99735 [extracellular] + pmet_HMR_2097 [endoplasmic reticulum] → 4-hydroxy-17beta-estradiol-2-S-glutathione [endoplasmic reticulum]. (No3), no gene assigned.
- 2.02758e-07 prot_Q99735 [extracellular] + pmet_HMR_2098 [peroxisome] → 4-hydroxy-17beta-estradiol-2-S-glutathione [peroxisome]. (No3), no gene assigned.
- 2.02758e-07 prot_Q99735 [extracellular] + pmet_HMR_2106 [cytosol] → 2-hydroxy-17beta-estradiol-4-S-glutathione [cytosol]. (No3), no gene assigned.
- 2.02758e-07 prot_Q99735 [extracellular] + pmet_HMR_2107 [mitochondria] → 2-hydroxy-17beta-estradiol-4-S-glutathione [mitochondria]. (No3), no gene assigned.
- 2.02758e-07 prot_Q99735 [extracellular] + pmet_HMR_2108 [endoplasmic reticulum] → 2-hydroxy-17beta-estradiol-4-S-glutathione [endoplasmic reticulum]. (No3), no gene assigned.
- 2.02758e-07 prot_Q99735 [extracellular] + pmet_HMR_2109 [peroxisome] → 2-hydroxy-17beta-estradiol-4-S-glutathione [peroxisome]. (No3), no gene assigned.
- 2.02758e-07 prot_Q99735 [extracellular] + pmet_HMR_2110 [cytosol] → 2-hydroxy-17beta-estradiol-1-S-glutathione [cytosol]. (No3), no gene assigned.
- 2.02758e-07 prot_Q99735 [extracellular] + pmet_HMR_2111 [mitochondria] → 2-hydroxy-17beta-estradiol-1-S-glutathione [mitochondria]. (No3), no gene assigned.
- 2.02758e-07 prot_Q99735 [extracellular] + pmet_HMR_2112 [endoplasmic reticulum] → 2-hydroxy-17beta-estradiol-1-S-glutathione [endoplasmic reticulum]. (No3), no gene assigned.
- 2.02758e-07 prot_Q99735 [extracellular] + pmet_HMR_2113 [peroxisome] → 2-hydroxy-17beta-estradiol-1-S-glutathione [peroxisome]. (No3), no gene assigned.
- 2.02758e-07 prot_Q99735 [extracellular] + pmet_HMR_1367 [cytosol] → S-(PGJ2)-glutathione [cytosol]. (No3), no gene assigned.
- 2.02758e-07 prot_Q99735 [extracellular] + pmet_HMR_1370 [cytosol] → S-(PGA2)-glutathione [cytosol]. (No3), no gene assigned.
- 2.02758e-07 prot_Q99735 [extracellular] + pmet_HMR_1379 [cytosol] → S-(9-deoxy-delta9,12-PGD2)-glutathione [cytosol]. (No3), no gene assigned.
- 2.02758e-07 prot_Q99735 [extracellular] + pmet_HMR_1384 [cytosol] → S-(9-deoxy-delta12-PGD2)-glutathione [cytosol]. (No3), no gene assigned.
- 2.02758e-07 prot_Q99735 [extracellular] + pmet_HMR_1398 [cytosol] → S-(PGA1)-glutathione [cytosol]. (No3), no gene assigned.
- 2.89352e-08 prot_Q99735 [extracellular] + pmet_HMR_6995 [cytosol] → benzo[a]pyrene-4,5-oxide [cytosol] + GSH [cytosol]. (No3), no gene assigned.
- 2.02758e-07 prot_Q99735 [extracellular] + pmet_HMR_6998 [cytosol] → 7,8-dihydro-7-hydroxy-8-S-glutathionyl-benzo[a]pyrene [cytosol] + H2O [cytosol]. (No3), no gene assigned.
- 2.02758e-07 prot_Q99735 [extracellular] + pmet_HMR_7003 [cytosol] → (1R)-hydroxy-(2R)-glutathionyl-1,2-dihydronaphthalene [cytosol]. (No3), no gene assigned.
- 2.02758e-07 prot_Q99735 [extracellular] + pmet_HMR_7013 [cytosol] → (1S)-hydroxy-(2S)-glutathionyl-1,2-dihydronaphthalene [cytosol]. (No3), no gene assigned.
- 2.02758e-07 prot_Q99735 [extracellular] + pmet_HMR_7022 [cytosol] → aflatoxin B1-exo-8,9-epoxide-GSH [cytosol]. (No3), no gene assigned.
- 2.02758e-07 prot_Q99735 [extracellular] + pmet_HMR_7029 [cytosol] → hydrochloride [cytosol] + S-(1,2-dichlorovinyl)glutathione [cytosol]. (No3), no gene assigned.
- 2.02758e-07 prot_Q99735 [extracellular] + pmet_HMR_7041 [cytosol] → 3,4-dihydro-3-hydroxy-4-S-glutathionyl bromobenzene [cytosol]. (No3), no gene assigned.
- 2.02758e-07 prot_Q99735 [extracellular] + pmet_HMR_7050 [cytosol] → 2,3-dihydro-2-S-glutathionyl-3-hydroxy bromobenzene [cytosol]. (No3), no gene assigned.
- 2.02758e-07 prot_Q99735 [extracellular] + pmet_HMR_7079 [cytosol] → 1-nitro-5-hydroxy-6-glutathionyl-5,6-dihydronaphthalene [cytosol]. (No3), no gene assigned.
- 2.02758e-07 prot_Q99735 [extracellular] + pmet_HMR_7080 [cytosol] → 1-nitro-5-glutathionyl-6-hydroxy-5,6-dihydronaphthalene [cytosol]. (No3), no gene assigned.
- 2.02758e-07 prot_Q99735 [extracellular] + pmet_HMR_7083 [cytosol] → 1-nitro-7-hydroxy-8-glutathionyl-7,8-dihydronaphthalene [cytosol]. (No3), no gene assigned.
- 2.02758e-07 prot_Q99735 [extracellular] + pmet_HMR_7084 [cytosol] → 1-nitro-7-glutathionyl-8-hydroxy-7,8-dihydronaphthalene [cytosol]. (No3), no gene assigned.
- 2.02758e-07 prot_Q99735 [extracellular] + pmet_HMR_7089 [cytosol] → S-(2,2-dichloro-1-hydroxy)ethyl glutathione [cytosol]. (No3), no gene assigned.
- 2.02758e-07 prot_Q99735 [extracellular] + pmet_HMR_7100 [cytosol] → hydrobromic acid [cytosol] + S-(formylmethyl)glutathione [cytosol]. (No3), no gene assigned.
- 91.7902 prot_pool [peroxisome] → prot_Q99743 [extracellular]. draw_prot_Q99743, encoded by NPAS2.
- pmet_HMR_0025 [nucleus] + 5.96474e-06 prot_Q99743 [extracellular] → activation-ppara [cytosol]. (No10), no gene assigned.
- 62.6328 prot_pool [peroxisome] → prot_Q99755 [extracellular]. draw_prot_Q99755, encoded by PIP5K1A.
- pmet_HMR_6551 [cytosol] + 0.000601055 prot_Q99755 [extracellular] → ADP [cytosol] + phosphatidylinositol-4,5-bisphosphate [cytosol]. (No2), no gene assigned.
- 0.000601055 prot_Q99755 [extracellular] + pmet_HMR_6579 [cytosol] → 1-phosphatidyl-1D-myo-inositol-5-phosphate [cytosol] + ADP [cytosol]. (No2), no gene assigned.
- 0.000601055 prot_Q99755 [extracellular] + pmet_HMR_6581 [endoplasmic reticulum] → 1-phosphatidyl-1D-myo-inositol-5-phosphate [endoplasmic reticulum] + ADP [endoplasmic reticulum]. (No2), no gene assigned.
- 0.000601055 prot_Q99755 [extracellular] + pmet_HMR_6592 [cytosol] → ADP [cytosol] + phosphatidylinositol-3,4,5-trisphosphate [cytosol]. (No2), no gene assigned.
- 0.000601055 prot_Q99755 [extracellular] + pmet_HMR_6595 [cytosol] → ADP [cytosol] + phosphatidylinositol-3,4,5-trisphosphate [cytosol]. (No2), no gene assigned.
- 0.000601055 prot_Q99755 [extracellular] + pmet_HMR_8813 [cytosol] → 1-phosphatidyl-1D-myo-inositol-3,4-bisphosphate [cytosol] + ADP [cytosol]. (No2), no gene assigned.
- 0.000601055 prot_Q99755 [extracellular] + pmet_HMR_8815 [cytosol] → ADP [cytosol] + phosphatidylinositol-3,5-bisphosphate [cytosol]. (No2), no gene assigned.
- 70.8973 prot_pool [peroxisome] → prot_Q99759 [extracellular]. draw_prot_Q99759, encoded by MAP3K3.
- pmet_HMR_9577 [cytosol] + 0.00106838 prot_Q99759 [extracellular] → ADP [cytosol] + phosphoprotein [cytosol]. (No262), no gene assigned.
- 24.8658 prot_pool [peroxisome] → prot_Q99766 [extracellular]. draw_prot_Q99766, encoded by ATP5S.
- pmet_HMR_6916 [mitochondria] + 1.16713e-06 prot_Q99766 [extracellular] → ATP [mitochondria] + 4 H+ [mitochondria] + H2O [mitochondria]. (No62), no gene assigned.
- 85.4246 prot_pool [peroxisome] → prot_Q99798 [extracellular]. draw_prot_Q99798, encoded by ACO2.
- pmet_HMR_4456 [mitochondria] + 5.24109e-05 prot_Q99798 [extracellular] → isocitrate [mitochondria]. (No1), no gene assigned.
- 8.41751e-05 prot_Q99798 [extracellular] + pmet_HMR_4458 [mitochondria] → citrate [mitochondria]. (No1), no gene assigned.
- 8.41751e-05 prot_Q99798 [extracellular] + pmet_HMR_4589 [mitochondria] → isocitrate [mitochondria]. (No1), no gene assigned.
- 0.000252525 prot_Q99798 [extracellular] + pmet_HMR_4456_REV [mitochondria] → citrate [mitochondria]. (reversible) (No1), no gene assigned.
- 5.24109e-05 prot_Q99798 [extracellular] + pmet_HMR_4458_REV [mitochondria] → cis-aconitate [mitochondria] + H2O [mitochondria]. (reversible) (No1), no gene assigned.
- 0.000252525 prot_Q99798 [extracellular] + pmet_HMR_4589_REV [mitochondria] → cis-aconitate [mitochondria] + H2O [mitochondria]. (reversible) (No1), no gene assigned.
- 24.2769 prot_pool [peroxisome] → prot_Q99807 [extracellular]. draw_prot_Q99807, encoded by COQ7.
- 31.7163 prot_pool [peroxisome] → prot_Q99943 [extracellular]. draw_prot_Q99943, encoded by AGPAT1.
- pmet_HMR_0588 [cytosol] + 1.41723e-07 prot_Q99943 [extracellular] → CoA [cytosol] + phosphatidate-LD-TAG pool [cytosol]. (No6), no gene assigned.
- 1.41723e-07 prot_Q99943 [extracellular] + pmet_HMR_0580 [mitochondria] → CoA [mitochondria] + phosphatidate-CL pool [mitochondria]. (No6), no gene assigned.
- 1.41723e-07 prot_Q99943 [extracellular] + pmet_HMR_0589 [cytosol] → CoA [cytosol] + phosphatidate-LD-PC pool [cytosol]. (No6), no gene assigned.
- 1.41723e-07 prot_Q99943 [extracellular] + pmet_HMR_0590 [cytosol] → CoA [cytosol] + phosphatidate-LD-PE pool [cytosol]. (No6), no gene assigned.
- 1.41723e-07 prot_Q99943 [extracellular] + pmet_HMR_0591 [cytosol] → CoA [cytosol] + phosphatidate-LD-PS pool [cytosol]. (No6), no gene assigned.
- 1.41723e-07 prot_Q99943 [extracellular] + pmet_HMR_0592 [cytosol] → CoA [cytosol] + phosphatidate-LD-PI pool [cytosol]. (No6), no gene assigned.
- 1.41723e-07 prot_Q99943 [extracellular] + pmet_HMR_0593 [cytosol] → CoA [cytosol] + phosphatidate-LD-SM pool [cytosol]. (No6), no gene assigned.
- 1.41723e-07 prot_Q99943 [extracellular] + pmet_HMR_0594 [cytosol] → CoA [cytosol] + phosphatidate-bile-PC pool [cytosol]. (No6), no gene assigned.
- 50.4821 prot_pool [peroxisome] → prot_Q99952 [extracellular]. draw_prot_Q99952, encoded by PTPN18.
- pmet_HMR_7618 [cytosol] + 1.07666e-06 prot_Q99952 [extracellular] → L-tyrosine [cytosol] + Pi [cytosol]. (No4), no gene assigned.
- 41.8674 prot_pool [peroxisome] → prot_Q99956 [extracellular]. draw_prot_Q99956, encoded by DUSP9.
- pmet_HMR_7618 [cytosol] + 1.07666e-06 prot_Q99956 [extracellular] → L-tyrosine [cytosol] + Pi [cytosol]. (No28), no gene assigned.
- 1.07666e-06 prot_Q99956 [extracellular] + pmet_HMR_1659 [cytosol] → ADP [cytosol] + choloyl-CoA [peroxisome] + Pi [cytosol]. (No4), no gene assigned.
- 1.07666e-06 prot_Q99956 [extracellular] + pmet_HMR_9578 [cytosol] → [protein] [cytosol] + Pi [cytosol]. (No28), no gene assigned.
- 1.07666e-06 prot_Q99956 [extracellular] + pmet_HMR_3008 [cytosol] → ADP [cytosol] + Pi [cytosol] + propanoyl-CoA [peroxisome]. (No4), no gene assigned.
- 1.07666e-06 prot_Q99956 [extracellular] + pmet_HMR_3011 [cytosol] → ADP [cytosol] + palmitoyl-CoA [peroxisome] + Pi [cytosol]. (No4), no gene assigned.
- 1.07666e-06 prot_Q99956 [extracellular] + pmet_HMR_3013 [cytosol] → ADP [cytosol] + linoleoyl-CoA [peroxisome] + Pi [cytosol]. (No4), no gene assigned.
- 1.07666e-06 prot_Q99956 [extracellular] + pmet_HMR_3014 [cytosol] → ADP [cytosol] + arachidonyl-CoA [peroxisome] + Pi [cytosol]. (No4), no gene assigned.
- 1.07666e-06 prot_Q99956 [extracellular] + pmet_HMR_3017 [cytosol] → (13Z)-eicosenoyl-CoA [peroxisome] + ADP [cytosol] + Pi [cytosol]. (No4), no gene assigned.
- 45.4755 prot_pool [peroxisome] → prot_Q99986 [extracellular]. draw_prot_Q99986, encoded by VRK1.
- pmet_HMR_9577 [cytosol] + 1.73611 prot_Q99986 [extracellular] → ADP [cytosol] + phosphoprotein [cytosol]. (No57), no gene assigned.
- 48.7638 prot_pool [peroxisome] → prot_Q99999 [extracellular]. draw_prot_Q99999, encoded by GAL3ST1.
- 82.5643 prot_pool [peroxisome] → prot_Q9BQ39 [extracellular]. draw_prot_Q9BQ39, encoded by DDX50.
- 35.5048 prot_pool [peroxisome] → prot_Q9BQ69 [extracellular]. draw_prot_Q9BQ69, encoded by MACROD1.
- pmet_HMR_5336 [cytosol] + 1.66135e-07 prot_Q9BQ69 [extracellular] → glutamate [cytosol] + glycine [cytosol] + S-[2-carboxy-1-(1H-imidazol-4-yl)ethyl]-L-cysteine [cytosol]. (No8), no gene assigned.
- 1.66135e-07 prot_Q9BQ69 [extracellular] + pmet_HMR_5339 [cytosol] → acetate [cytosol] + S-[2-carboxy-1-(1H-imidazol-4-yl)ethyl]-L-cysteine [cytosol]. (No8), no gene assigned.
- 1.66135e-07 prot_Q9BQ69 [extracellular] + pmet_HMR_5340 [cytosol] → NH4+ [cytosol] + S-[2-carboxy-1-(1H-imidazol-4-yl)ethyl]-3-thiolactate [cytosol]. (No8), no gene assigned.
- 1.66135e-07 prot_Q9BQ69 [extracellular] + pmet_HMR_5336_REV [cytosol] → 2 H+ [cytosol] + H2O [cytosol] + S-[2-carboxy-1-(1H-imidazol-4-yl)ethyl]glutathione [cytosol]. (reversible) (No8), no gene assigned.
- 5.86029e-06 prot_Q9BQ69 [extracellular] + pmet_HMR_5339_REV [cytosol] → H2O [cytosol] + N-acetyl-S-[2-carboxy-1-(1H-imidazol-4-yl)ethyl]-L-cysteine [cytosol]. (reversible) (No8), no gene assigned.
- 148.853 prot_pool [peroxisome] → prot_Q9BQG0 [extracellular]. draw_prot_Q9BQG0, encoded by MYBBP1A.
- pmet_HMR_7160 [cytosol] + 0.00677507 prot_Q9BQG0 [extracellular] → DNA [cytosol] + PPi [cytosol]. (No16), no gene assigned.
- 52.0753 prot_pool [peroxisome] → prot_Q9BQG2 [extracellular]. draw_prot_Q9BQG2, encoded by NUDT12.
- pmet_HMR_4255 [cytosol] + 0.237417 prot_Q9BQG2 [extracellular] → AMP [cytosol] + nicotinate ribonucleotide [cytosol]. (No1), no gene assigned.
- H2O [cytosol] + NAD+ [cytosol] + 1.66334 prot_Q9BQG2 [extracellular] → AMP [cytosol] + H+ [cytosol] + nicotinamide D-ribonucleotide [cytosol]. (No1), encoded by NUDT12.
- 71.1057 prot_pool [peroxisome] → prot_Q9BQI3 [extracellular]. draw_prot_Q9BQI3, encoded by EIF2AK1.
- pmet_HMR_9577 [cytosol] + 1.73611 prot_Q9BQI3 [extracellular] → ADP [cytosol] + phosphoprotein [cytosol]. (No44), no gene assigned.
- 93.6136 prot_pool [peroxisome] → prot_Q9BQK8 [extracellular]. draw_prot_Q9BQK8, encoded by LPIN3.
- pmet_HMR_0746 [cytosol] + 7.84683e-07 prot_Q9BQK8 [extracellular] → Pi [cytosol] + sphinganine [cytosol]. (No3), no gene assigned.
- 7.84683e-07 prot_Q9BQK8 [extracellular] + pmet_HMR_0767 [cytosol] → ceramide pool [cytosol] + Pi [cytosol]. (No4), no gene assigned.
- 7.84683e-07 prot_Q9BQK8 [extracellular] + pmet_HMR_0775 [cytosol] → Pi [cytosol] + sphingosine [cytosol]. (No3), no gene assigned.
- 7.84683e-07 prot_Q9BQK8 [extracellular] + pmet_HMR_0596 [cytosol] → 1,2-diacylglycerol-LD-TAG pool [cytosol] + Pi [cytosol]. (No4), no gene assigned.
- 7.84683e-07 prot_Q9BQK8 [extracellular] + pmet_HMR_0597 [cytosol] → 1,2-diacylglycerol-LD-PC pool [cytosol] + Pi [cytosol]. (No4), no gene assigned.
- 7.84683e-07 prot_Q9BQK8 [extracellular] + pmet_HMR_0598 [cytosol] → 1,2-diacylglycerol-LD-PE pool [cytosol] + Pi [cytosol]. (No4), no gene assigned.
- 7.84683e-07 prot_Q9BQK8 [extracellular] + pmet_HMR_0599 [cytosol] → 1,2-diacylglycerol-LD-PS pool [cytosol] + Pi [cytosol]. (No4), no gene assigned.